Cardiolipin Biosynthesis CL(i-14:0/a-13:0/i-19:0/i-14:0) (SMP0061073, PW062024)

Organism: Homo sapiens
Category: Disease

Summary
Cardiolipin (CL) is an important component of the inner mitochondrial membrane where it constitutes about 20% of the total lipid composition. It is essential for the optimal function of numerous enzymes that are involved in mitochondrial energy metabolism. (Wikipedia) Cardiolipin biosynthesis occurs mainly in the mitochondria, but there also exists an alternative synthesis route for CDP-diacylglycerol that takes place in the endoplasmic reticulum. This second route may supplement this pathway. All membrane-localized enzymes are coloured dark green in the image. First, dihydroxyacetone phosphate (or glycerone phosphate) from glycolysis is used by the cytosolic enzyme glycerol-3-phosphate dehydrogenase [NAD(+)] to synthesize sn-glycerol 3-phosphate. Second, the mitochondrial outer membrane enzyme glycerol-3-phosphate acyltransferase esterifies an acyl-group to the sn-1 position of sn-glycerol 3-phosphate to form 1-acyl-sn-glycerol 3-phosphate (lysophosphatidic acid or LPA). Third, the enzyme 1-acyl-sn-glycerol-3-phosphate acyltransferase converts LPA into phosphatidic acid (PA or 1,2-diacyl-sn-glycerol 3-phosphate) by esterifying an acyl-group to the sn-2 position of the glycerol backbone. PA is then transferred to the inner mitochondrial membrane to continue cardiolipin synthesis. Fourth, magnesium-dependent phosphatidate cytidylyltransferase catalyzes the conversion of PA into CDP-diacylglycerol. Fifth, CDP-diacylglycerol--glycerol-3-phosphate 3-phosphatidyltransferase synthesizes phosphatidylglycerophosphate (PGP). Sixth, phosphatidylglycerophosphatase and protein-tyrosine phosphatase dephosphorylates PGP to form phosphatidylglycerol (PG). Last, cardiolipin synthase catalyzes the synthesis of cardiolipin by transferring a phosphatidyl group from a second CDP-diacylglycerol to PG. It requires a divalent metal cation cofactor. Newly synthesized cardiolipins undergo remodeling, a process carried out by the enzyme tafazzin. A mutated tafazzin gene disrupts this post-synthetic remodeling and causes Barth syndrome (BTHS), an X-linked human disease (PMID: 16973164). BTHS patients seem to lack acyl specificity and consequently, many potential cardiolipin species can exist (PMID: 16226238).

Proteins
Phosphatidate cytidylyltransferase 2 (CDS2, O95674); Cardiolipin synthase (CRLS1, Q9UJA2); CDP-diacylglycerol--glycerol-3-phosphate 3-phosphatidyltransferase, mitochondrial (PGS1, Q32NB8); Glycerol-3-phosphate acyltransferase 1, mitochondrial (GPAM, Q9HCL2); Glycerol-3-phosphate dehydrogenase [NAD(+)], cytoplasmic (GPD1, P21695); Phosphatidylglycerophosphatase and protein-tyrosine phosphatase 1 (PTPMT1, Q8WUK0); 1-acyl-sn-glycerol-3-phosphate acyltransferase epsilon (AGPAT5, Q9NUQ2)

Metabolites
Anteisotridecanoyl-CoA; CDP-DG(i-14:0/a-13:0); CDP-DG(i-19:0/i-14:0); CL(i-14:0/a-13:0/i-19:0/i-14:0); Coenzyme A; Cytidine monophosphate; Cytidine triphosphate; Dihydroxyacetone phosphate; Glycerol 3-phosphate; Hydrogen Ion; Isotetradecanoyl-CoA; LPA(i-14:0/0:0); NAD; NADH; PA(i-14:0/a-13:0); PG(i-14:0/a-13:0); PGP(i-14:0/a-13:0); Phosphate; Pyrophosphate; Water

Reactions and transport
1. NADH + Dihydroxyacetone phosphate + Hydrogen Ion => NAD + Glycerol 3-phosphate; enzyme: Glycerol-3-phosphate dehydrogenase [NAD(+)], cytoplasmic (GPD1)
2. Isotetradecanoyl-CoA + Glycerol 3-phosphate => Coenzyme A + LPA(i-14:0/0:0); enzyme: Glycerol-3-phosphate acyltransferase 1, mitochondrial (GPAM)
3. LPA(i-14:0/0:0) + Anteisotridecanoyl-CoA => Coenzyme A + PA(i-14:0/a-13:0); enzyme: 1-acyl-sn-glycerol-3-phosphate acyltransferase epsilon (AGPAT5)
4. Cytidine triphosphate + PA(i-14:0/a-13:0) => CDP-DG(i-14:0/a-13:0) + Pyrophosphate; enzyme: Phosphatidate cytidylyltransferase 2 (CDS2); EC 2.7.7.41
5. CDP-DG(i-14:0/a-13:0) + Glycerol 3-phosphate => Cytidine monophosphate + PGP(i-14:0/a-13:0); enzyme: CDP-diacylglycerol--glycerol-3-phosphate 3-phosphatidyltransferase, mitochondrial (PGS1); EC 2.7.8.5
6. Water + PGP(i-14:0/a-13:0) => PG(i-14:0/a-13:0) + Phosphate; enzyme: Phosphatidylglycerophosphatase and protein-tyrosine phosphatase 1 (PTPMT1)
7. CDP-DG(i-19:0/i-14:0) + PG(i-14:0/a-13:0) => Cytidine monophosphate + CL(i-14:0/a-13:0/i-19:0/i-14:0); enzyme: Cardiolipin synthase (CRLS1)

Linked pathways
Glycolysis via Dihydroxyacetone phosphate

References
PMID 16678169, PMID 21173190, PMID 22409430, PMID 18238778, PMID 16460752, PMID 24549054, PMID 7772607, PMID 14702039, PMID 17974005